One subsystem of 821.0 (lanl/friendlyNets), a genome-scale metabolic model of Phocaeicola vulgatus: 3 reactions and 3 genes.
The model file names no subsystems; reactions are grouped by the subsystem or pathway that their identifiers have in BiGG, VMH, KEGG or MetaCyc, so a group may be only a fragment of its pathway.

1. UDP-N-acetylmuramate:L-alanine ligase (ADP-forming), EC 6.3.2.8
   UDP-MurNAc + ATP + L-Alanine → UDP-N-acetylmuramoyl-L-alanine + ADP + Phosphate + H+  (cytosol)
   Genes: QQY39185.1

2. UDP-N-acetylmuramoyl-L-alanine:D-glutamate ligase(ADP-forming), EC 6.3.2.9
   D-Glutamate + ATP + UDP-N-acetylmuramoyl-L-alanine → ADP + Phosphate + H+ + UDP-N-acetylmuramoyl-L-alanyl-D-glutamate  (cytosol)
   Genes: QQY39188.1

3. glutamate racemase, EC 5.1.1.3
   L-Glutamate ⇌ D-Glutamate  (cytosol)
   Genes: QQY38706.1

Genes: QQY39185.1, QQY39188.1, QQY38706.1

Subsystem: D-Glutamine and D-glutamate metabolism